Glycerophospholipid metabolism in Lactobacillus salivarius CECT 5713
Subsystem of AGORA2 Lactobacillus salivarius CECT 5713, a genome-scale metabolic model of Lactobacillus salivarius CECT 5713, version 2.01. It holds 125 reactions and 52 genes.
Reactions are grouped by the subsystem they have in other AGORA2 strains.

- 14-methyl-hexa-decanoyl-ACP + CoA <=> acyl carrier protein + fa12coa,Anteiso-C17:0 CoA Anteisoheptadecanoyl-CoA in the cytoplasm. 14-methyl-hexa-decanoyl-ACP[acyl-carrier-protein] transferase (EC 2.3.1.180), encoded by HN6_RS02580.
- 2-methylbutanoyl-CoA(4-) + acyl carrier protein <=> 2-methylbutanoyl-ACP,2-methylbutyryl-ACP + CoA in the cytoplasm. 2-methylbutanoyl-CoA[acyl-carrier-protein] transferase (EC 2.3.1.180), encoded by HN6_RS02580.
- 12-methyl-tetra-decanoyl-ACP + CoA <=> acyl carrier protein + fa4coa,Anteiso-C15:0 CoA Anteisopentadecanoyl-CoA in the cytoplasm. 12-methyl-tetra-decanoyl-ACP[acyl-carrier-protein] transferase (EC 2.3.1.180), encoded by HN6_RS02580.
- acyl carrier protein + isobutyryl-CoA(4-) <=> 2-methylpropionyl-ACP,isobutyryl-ACP + CoA in the cytoplasm. 2-methylpropionyl-CoA[acyl-carrier-protein] transferase (EC 2.3.1.180), encoded by HN6_RS02580.
- 14-methyl-pentadecanoyl-ACP + CoA <=> acyl carrier protein + fa6coa,Iso-C16:0 CoA Isohexadecanoyl-CoA in the cytoplasm. 14-methyl-pentadecanoyl-ACP[acyl-carrier-protein] transferase (EC 2.3.1.180), encoded by HN6_RS02580.
- 15-methyl-hexa-decanoyl-ACP + CoA <=> acyl carrier protein + fa11coa, Iso-C17:0 CoA Isoheptadecanoyl-CoA in the cytoplasm. 15-methyl-hexa-decanoyl-ACP[acyl-carrier-protein] transferase (EC 2.3.1.180), encoded by HN6_RS02580.
- 13-methyl-tetra-decanoyl-ACP + CoA <=> acyl carrier protein + fa3coa,Iso-C15:0 CoA Isopentadecanoyl-CoA in the cytoplasm. 13-methyl-tetra-decanoyl-ACP[acyl-carrier-protein] transferase (EC 2.3.1.180), encoded by HN6_RS02580.
- 12-methyl-tridecanoyl-ACP + CoA <=> acyl carrier protein + fa1coa,Iso-C14:0 CoA Isotetradecanoyl-CoA in the cytoplasm. 12-methyl-tridecanoyl-ACP[acyl-carrier-protein] transferase (EC 2.3.1.180), encoded by HN6_RS02580.
- acyl carrier protein + Isovaleryl-CoA <=> 3-methylbutanoyl-ACP,isovaleryl-ACP + CoA in the cytoplasm. 3-methylbutanoyl-CoA[acyl-carrier-protein] transferase (EC 2.3.1.180), encoded by HN6_RS02580.
- acyl carrier protein + Malonyl-CoA => CoA + Malonyl-[acyl-carrier protein] in the cytoplasm. Malonyl CoAacyl carrier protein S malonyltransferase, encoded by HN6_RS02580.
- CoA + Palmitoyl-ACP (n-C16:0ACP) <=> acyl carrier protein + Palmitoyl-CoA (n-C16:0CoA) in the cytoplasm. hexadecanoyl-ACP[acyl-carrier-protein] transferase (EC 2.3.1.180), encoded by HN6_RS02580.
- CoA + Octadecanoyl-ACP (n-C18:0ACP) <=> acyl carrier protein + Stearoyl-CoA (n-C18:0CoA) in the cytoplasm. stearyl-ACP[acyl-carrier-protein] transferase (EC 2.3.1.180), encoded by HN6_RS02580.
- CoA + Myristoyl-ACP (n-C14:0ACP) <=> acyl carrier protein + Tetradecanoyl-CoA (n-C14:0CoA) in the cytoplasm. tetradecanoyl-ACP[acyl-carrier-protein] transferase (EC 2.3.1.180), encoded by HN6_RS02580.
- 1-tetradecanoyl-sn-glycerol 3-phosphate + Tetradecanoyl-CoA (n-C14:0CoA) => CoA + 1,2-ditetradecanoyl-sn-glycerol 3-phosphate in the cytoplasm. myristoyl-1-acylglycerol-3-phosphate O-acyltransferase (EC 2.3.1.51), encoded by PTA89_RS02890 or HN6_RS02865.
- CTP + H+ + 1,2-ditetradecanoyl-sn-glycerol 3-phosphate => CDP-1,2-ditetradecanoylglycerol + Diphosphate in the cytoplasm. CDP-diacylglycerol synthetase (n-C14:0) (EC 2.7.7.41), encoded by HN6_RS03150 or WP_003699893.1.
- CDP-1,2-ditetradecanoylglycerol + Glycerol 3-phosphate => CMP + H+ + Phosphatidylglycerophosphate (ditetradecanoyl, n-C14:0) in the cytoplasm. Phosphatidylglycerol synthase (n-C14:0) (EC 2.7.8.5), encoded by HN6_RS06015 or WP_003700569.1.
- 1-octadecanoyl-sn-glycerol 3-phosphate + Stearoyl-CoA (n-C18:0CoA) => CoA + 1,2-dioctadecanoyl-sn-glycerol 3-phosphate in the cytoplasm. stearoyl-1-acylglycerol-3-phosphate O-acyltransferase (EC 2.3.1.51), encoded by HN6_RS02865 or PTA89_RS02890.
- CTP + H+ + 1,2-dioctadecanoyl-sn-glycerol 3-phosphate => CDP-1,2-dioctadecanoylglycerol + Diphosphate in the cytoplasm. CDP-diacylglycerol synthetase (n-C18:0) (EC 2.7.7.41), encoded by HN6_RS03150 or WP_003699893.1.
- CDP-1,2-dioctadecanoylglycerol + Glycerol 3-phosphate => CMP + H+ + Phosphatidylglycerophosphate (dioctadecanoyl, n-C18:0) in the cytoplasm. Phosphatidylglycerol synthase (n-C18:0) (EC 2.7.8.5), encoded by WP_003700569.1 or HN6_RS06015.
- H2O + Phosphatidylglycerophosphate (dioctadecanoyl, n-C18:0) => Phosphatidylglycerol (dioctadecanoyl, n-C18:0) + phosphate in the cytoplasm. phosphatidylglycerol phosphate phosphatase (n-C18:0) (EC 3.1.3.27), no gene assigned.
- 2 Phosphatidylglycerol (dioctadecanoyl, n-C18:0) <=> cardiolipin (tetraoctadecanoyl, n-C18:0) + Glycerol in the cytoplasm. stearoyl-cardiolipin synthase (EC 2.7.8.-), encoded by HN6_RS03710.
- 2 Phosphatidylglycerol (ditetradecanoyl, n-C14:0) <=> cardiolipin (tetratetradecanoyl, n-C14:0) + Glycerol in the cytoplasm. myristoyl-cardiolipin synthase (EC 2.7.8.-), encoded by HN6_RS03710.
- 2 Phosphatidylglycerol (dihexadecanoyl, n-C16:0) <=> cardiolipin (tetrahexadecanoyl, n-C16:0) + Glycerol in the cytoplasm. palmitoyl-cardiolipin synthase (EC 2.7.8.-), encoded by HN6_RS03710.
- 2 Phosphatidylglycerol (12-methyl-tetradecanoyl, anteiso-C15) <=> cardiolipin (12-methyl-tetradecanoyl, anteiso-C15) + Glycerol in the cytoplasm. anteisopentadecanoyl-cardiolipin synthase (EC 2.7.8.-), encoded by HN6_RS03710.
- 2 Phosphatidylglycerol (14-methyl-hexadecanoyl, anteiso-C17) <=> cardiolipin (14-methyl-hexadecanoyl, anteiso-C17) + Glycerol in the cytoplasm. anteisoheptadecanoyl-cardiolipin synthase (EC 2.7.8.-), encoded by HN6_RS03710.
- 2 Phosphatidylglycerol (12-methyltridecanoyl, iso-C14) <=> cardiolipin (12-methyl-tridecanoyl, iso-C14) + Glycerol in the cytoplasm. isotetradecanoyl-cardiolipin synthase (EC 2.7.8.-), encoded by HN6_RS03710.
- 2 Phosphatidylglycerol (13-methyltetradecanoyl, iso-C15) <=> cardiolipin (13-methyl-tetradecanoyl, iso-C15) + Glycerol in the cytoplasm. isopentadecanoyl-cardiolipin synthase (EC 2.7.8.-), encoded by HN6_RS03710.
- 2 Phosphatidylglycerol (14-methylpentadecanoyl, iso-C16) <=> cardiolipin (14-methyl-pentadecanoyl, iso-C16) + Glycerol in the cytoplasm. isohexadecanoyl-cardiolipin synthase (EC 2.7.8.-), encoded by HN6_RS03710.
- 2 Phosphatidylglycerol (15-methyl-hexadecanoyl, iso-C17) <=> cardiolipin (15-methyl-hexadecanoyl, iso-C17) + Glycerol in the cytoplasm. isoheptadecanoyl-cardiolipin synthase (EC 2.7.8.-), encoded by HN6_RS03710.
- Glycerol + NAD+ => glycerone + H+ + NADH in the cytoplasm. Glycerol dehydrogenase (EC 1.1.1.6), encoded by WP_003701457.1 or HN6_RS00150 or WP_003701457.1 or HN6_RS00150.
- ATP + Glycerol => ADP + Glycerol 3-phosphate + H+ in the cytoplasm. Glycerol Kinase (EC 2.7.1.30), encoded by WP_041822593.1 or HN6_RS00580.
- Dodecanoyl-ACP (n-C12:0ACP) + Glycerol 3-phosphate => 1-acyl-sn-glycerol 3-phosphate(2-) + acyl carrier protein in the cytoplasm. glycerol-3-phosphate acyltransferase (C12:0) (EC 2.3.1.15), encoded by plsY or (HN6_RS04700 and HN6_RS03460).
- 1-acyl-sn-glycerol 3-phosphate(2-) + Dodecanoyl-ACP (n-C12:0ACP) => acyl carrier protein + 1,2-didodecanoyl-sn-glycerol 3-phosphate in the cytoplasm. 1-tetradecanoyl-sn-glycerol 3-phosphate O-acyltransferase (n-C12:0) (EC 2.3.1.51), encoded by PTA89_RS02890 or HN6_RS02865.
- CTP + H+ + 1,2-didodecanoyl-sn-glycerol 3-phosphate => CDP-1,2-didodecanoylglycerol + Diphosphate in the cytoplasm. CDP-diacylglycerol synthetase (n-C12:0) (EC 2.7.7.41), encoded by WP_003699893.1 or HN6_RS03150.
- CDP-1,2-didodecanoylglycerol + Glycerol 3-phosphate => CMP + H+ + Phosphatidylglycerophosphate (didodecanoyl, n-C12:0) in the cytoplasm. Phosphatidylglycerol synthase (n-C12:0) (EC 2.7.8.5), encoded by WP_003700569.1 or HN6_RS06015.
- Glycerol 3-phosphate + Myristoyl-ACP (n-C14:0ACP) => 1-tetradecanoyl-sn-glycerol 3-phosphate + acyl carrier protein in the cytoplasm. glycerol-3-phosphate acyltransferase (C14:0) (EC 2.3.1.15), encoded by plsY or (HN6_RS03460 and HN6_RS04700).
- 1-tetradecanoyl-sn-glycerol 3-phosphate + Myristoyl-ACP (n-C14:0ACP) => acyl carrier protein + 1,2-ditetradecanoyl-sn-glycerol 3-phosphate in the cytoplasm. 1-tetradecanoyl-sn-glycerol 3-phosphate O-acyltransferase (n-C14:0) (EC 2.3.1.51), encoded by PTA89_RS02890 or HN6_RS02865.
- Glycerol 3-phosphate + cis-tetradec-7-enoyl-[acyl-carrier protein] (n-C14:1) => 1-tetradec-7-enoyl-sn-glycerol 3-phosphate + acyl carrier protein in the cytoplasm. glycerol-3-phosphate acyltransferase (C14:1) (EC 2.3.1.15), encoded by plsY or (HN6_RS03460 and HN6_RS04700).
- 1-tetradec-7-enoyl-sn-glycerol 3-phosphate + cis-tetradec-7-enoyl-[acyl-carrier protein] (n-C14:1) => acyl carrier protein + 1,2-ditetradec-7-enoyl-sn-glycerol 3-phosphate in the cytoplasm. 1-tetradec-7-enoyl-sn-glycerol 3-phosphate O-acyltransferase (n-C14:1) (EC 2.3.1.51), encoded by HN6_RS02865 or PTA89_RS02890.
- CTP + H+ + 1,2-ditetradec-7-enoyl-sn-glycerol 3-phosphate => CDP-1,2-ditetradec-7-enoylglycerol + Diphosphate in the cytoplasm. CDP-diacylglycerol synthetase (n-C14:1) (EC 2.7.7.41), encoded by WP_003699893.1 or HN6_RS03150.
- CDP-1,2-ditetradec-7-enoylglycerol + Glycerol 3-phosphate => CMP + H+ + Phosphatidylglycerophosphate (ditetradec-7-enoyl, n-C14:1) in the cytoplasm. Phosphatidylglycerol synthase (n-C14:1) (EC 2.7.8.5), encoded by WP_003700569.1 or HN6_RS06015.
- Glycerol 3-phosphate + Palmitoyl-ACP (n-C16:0ACP) => 1-hexadecanoyl-sn-glycerol 3-phosphate + acyl carrier protein in the cytoplasm. glycerol-3-phosphate acyltransferase (C16:0) (EC 2.3.1.15), encoded by plsY or (HN6_RS04700 and HN6_RS03460).
- 1-hexadecanoyl-sn-glycerol 3-phosphate + Palmitoyl-CoA (n-C16:0CoA) => CoA + 1,2-dihexadecanoyl-sn-glycerol 3-phosphate in the cytoplasm. palmitoyl-1-acylglycerol-3-phosphate O-acyltransferase (EC 2.3.1.51), encoded by PTA89_RS02890 or HN6_RS02865.
- CTP + H+ + 1,2-dihexadecanoyl-sn-glycerol 3-phosphate => CDP-1,2-dihexadecanoylglycerol + Diphosphate in the cytoplasm. CDP-diacylglycerol synthetase (n-C16:0) (EC 2.7.7.41), encoded by WP_003699893.1 or HN6_RS03150.
- CDP-1,2-dihexadecanoylglycerol + Glycerol 3-phosphate => CMP + H+ + Phosphatidylglycerophosphate (dihexadecanoyl, n-C16:0) in the cytoplasm. Phosphatidylglycerol synthase (n-C16:0) (EC 2.7.8.5), encoded by HN6_RS06015 or WP_003700569.1.
- 1-hexadecanoyl-sn-glycerol 3-phosphate + Palmitoyl-ACP (n-C16:0ACP) => acyl carrier protein + 1,2-dihexadecanoyl-sn-glycerol 3-phosphate in the cytoplasm. 1-hexadecanoyl-sn-glycerol 3-phosphate O-acyltransferase (n-C16:0) (EC 2.3.1.51), encoded by HN6_RS02865 or PTA89_RS02890.
- Glycerol 3-phosphate + cis-hexadec-9-enoyl-[acyl-carrier protein] (n-C16:1) => 1-hexadec-9-enoyl-sn-glycerol 3-phosphate + acyl carrier protein in the cytoplasm. glycerol-3-phosphate acyltransferase (C16:1) (EC 2.3.1.15), encoded by plsY or (HN6_RS04700 and HN6_RS03460).
- 1-hexadec-9-enoyl-sn-glycerol 3-phosphate + cis-hexadec-9-enoyl-[acyl-carrier protein] (n-C16:1) => acyl carrier protein + 1,2-dihexadec-9-enoyl-sn-glycerol 3-phosphate in the cytoplasm. 1-hexadec-7-enoyl-sn-glycerol 3-phosphate O-acyltransferase (n-C16:1) (EC 2.3.1.51), encoded by PTA89_RS02890 or HN6_RS02865.
- CTP + H+ + 1,2-dihexadec-9-enoyl-sn-glycerol 3-phosphate => CDP-1,2-dihexadec-9-enoylglycerol + Diphosphate in the cytoplasm. CDP-diacylglycerol synthetase (n-C16:1) (EC 2.7.7.41), encoded by WP_003699893.1 or HN6_RS03150.
- CDP-1,2-dihexadec-9-enoylglycerol + Glycerol 3-phosphate => CMP + H+ + Phosphatidylglycerophosphate (dihexadec-9-enoyl, n-C16:1) in the cytoplasm. Phosphatidylglycerol synthase (n-C16:1) (EC 2.7.8.5), encoded by HN6_RS06015 or WP_003700569.1.
- Glycerol 3-phosphate + Octadecanoyl-ACP (n-C18:0ACP) => 1-octadecanoyl-sn-glycerol 3-phosphate + acyl carrier protein in the cytoplasm. glycerol-3-phosphate acyltransferase (C18:0) (EC 2.3.1.15), encoded by plsY or (HN6_RS04700 and HN6_RS03460).
- 1-octadecanoyl-sn-glycerol 3-phosphate + Octadecanoyl-ACP (n-C18:0ACP) => acyl carrier protein + 1,2-dioctadecanoyl-sn-glycerol 3-phosphate in the cytoplasm. 1-octadecanoyl-sn-glycerol 3-phosphate O-acyltransferase (n-C18:0) (EC 2.3.1.51), encoded by HN6_RS02865 or PTA89_RS02890.
- Glycerol 3-phosphate + cis-octadec-11-enoyl-[acyl-carrier protein] (n-C18:1) => 1-octadec-11-enoyl-sn-glycerol 3-phosphate + acyl carrier protein in the cytoplasm. glycerol-3-phosphate acyltransferase (C18:1) (EC 2.3.1.15), encoded by plsY or (HN6_RS03460 and HN6_RS04700).
- 1-octadec-11-enoyl-sn-glycerol 3-phosphate + cis-octadec-11-enoyl-[acyl-carrier protein] (n-C18:1) => acyl carrier protein + 1,2-dioctadec-11-enoyl-sn-glycerol 3-phosphate in the cytoplasm. 1-octadec-7-enoyl-sn-glycerol 3-phosphate O-acyltransferase (n-C18:1) (EC 2.3.1.51), encoded by HN6_RS02865 or PTA89_RS02890.
- CTP + H+ + 1,2-dioctadec-11-enoyl-sn-glycerol 3-phosphate => CDP-1,2-dioctadec-11-enoylglycerol + Diphosphate in the cytoplasm. CDP-diacylglycerol synthetase (n-C18:1) (EC 2.7.7.41), encoded by HN6_RS03150 or WP_003699893.1.
- CDP-1,2-dioctadec-11-enoylglycerol + Glycerol 3-phosphate => CMP + H+ + Phosphatidylglycerophosphate (dioctadec-11-enoyl, n-C18:1) in the cytoplasm. Phosphatidylglycerol synthase (n-C18:1) (EC 2.7.8.5), encoded by WP_003700569.1 or HN6_RS06015.
- fa4coa,Anteiso-C15:0 CoA Anteisopentadecanoyl-CoA + Glycerol 3-phosphate + H+ => 1-anteisopentadecanoyl-sn-glycerol 3-phosphate (12-methyl-tetradecanoyl, anteiso-C15) + CoA in the cytoplasm. anteisopentadecanoyl-glycerol-3-phosphate O-acyltransferase (EC 2.3.1.15), encoded by plsY or (HN6_RS04700 and HN6_RS03460).
- 1-anteisopentadecanoyl-sn-glycerol 3-phosphate (12-methyl-tetradecanoyl, anteiso-C15) + fa4coa,Anteiso-C15:0 CoA Anteisopentadecanoyl-CoA => CoA + H+ + 1,2-dianteisopentadecanoyl-sn-glycerol 3-phosphate (12-methyl-tetradecanoyl, anteiso-C15) in the cytoplasm. anteisopentadecanoyl-1-acylglycerol-3-phosphate O-acyltransferase (EC 2.3.1.51), encoded by PTA89_RS02890 or HN6_RS02865.
- CTP + H+ + 1,2-dianteisopentadecanoyl-sn-glycerol 3-phosphate (12-methyl-tetradecanoyl, anteiso-C15) => CDP-1,2-dianteisopentadecanoylglycerol (12-methyl-tetradecanoyl, anteiso-C15) + Diphosphate in the cytoplasm. anteisopentadecanoyl-phosphatidate cytidylyltransferase (EC 2.7.7.41), encoded by WP_003699893.1 or HN6_RS03150.
- CDP-1,2-dianteisopentadecanoylglycerol (12-methyl-tetradecanoyl, anteiso-C15) + Glycerol 3-phosphate => CMP + H+ + Phosphatidylglycerophosphate (12-methyl-tetradecanoyl, anteiso-C15) in the cytoplasm. anteisopentadecanoyl-CDPdiacylglycerolsn-glycerol-3-phosphate 3-phosphatidyltransferase (EC 2.7.8.5), encoded by HN6_RS06015 or WP_003700569.1.
- fa12coa,Anteiso-C17:0 CoA Anteisoheptadecanoyl-CoA + Glycerol 3-phosphate => 1-anteisoheptadecanoyl-sn-glycerol 3-phosphate (14-methyl-hexadecanoyl, anteiso-C17) + CoA in the cytoplasm. anteisoheptadecanoyl-glycerol-3-phosphate O-acyltransferase (EC 2.3.1.15), encoded by plsY or (HN6_RS03460 and HN6_RS04700).
- 1-anteisoheptadecanoyl-sn-glycerol 3-phosphate (14-methyl-hexadecanoyl, anteiso-C17) + fa12coa,Anteiso-C17:0 CoA Anteisoheptadecanoyl-CoA => CoA + 1,2-dianteisoheptadecanoyl-sn-glycerol 3-phosphate (14-methyl-hexadecanoyl, anteiso-C17) in the cytoplasm. anteisoheptadecanoyl-1-acylglycerol-3-phosphate O-acyltransferase (EC 2.3.1.51), encoded by HN6_RS02865 or PTA89_RS02890.
- CTP + H+ + 1,2-dianteisoheptadecanoyl-sn-glycerol 3-phosphate (14-methyl-hexadecanoyl, anteiso-C17) => CDP-1,2-dianteisoheptadecanoylglycerol (14-methyl-hexadecanoyl, anteiso-C17) + Diphosphate in the cytoplasm. anteisoheptadecanoyl-phosphatidate cytidylyltransferase (EC 2.7.7.41), encoded by HN6_RS03150 or WP_003699893.1.
- CDP-1,2-dianteisoheptadecanoylglycerol (14-methyl-hexadecanoyl, anteiso-C17) + Glycerol 3-phosphate => CMP + H+ + Phosphatidylglycerophosphate (14-methyl-hexadecanoyl, anteiso-C17) in the cytoplasm. anteisoheptadecanoyl-CDPdiacylglycerolsn-glycerol-3-phosphate 3-phosphatidyltransferase (EC 2.7.8.5), encoded by WP_003700569.1 or HN6_RS06015.
- H2O + Phosphatidylglycerophosphate (14-methyl-hexadecanoyl, anteiso-C17) => Phosphatidylglycerol (14-methyl-hexadecanoyl, anteiso-C17) + phosphate in the cytoplasm. anteisoheptadecanoyl-Phosphatidylglycerophosphate phosphohydrolase (EC 3.1.3.27), no gene assigned.
- CDP-1,2-dianteisoheptadecanoylglycerol (14-methyl-hexadecanoyl, anteiso-C17) + L-serine => CMP + H+ + Phosphatidylserine (14-methyl-hexadecanoyl, anteiso-C17) in the cytoplasm. anteisoheptadecanoyl-CDPdiacylglycerol-serine O-phosphatidyltransferase (EC 2.7.8.8), no gene assigned.
- H+ + Phosphatidylserine (14-methyl-hexadecanoyl, anteiso-C17) => CO2 + Phosphatidylethanolamine (14-methyl-hexadecanoyl, anteiso-C17) in the cytoplasm. anteisoheptadecanoyl-phosphatidylserine decarboxylase (EC 4.1.1.65), no gene assigned.
- Glycerol 3-phosphate + H+ + fa1coa,Iso-C14:0 CoA Isotetradecanoyl-CoA => 1-isotetradecanoyl-sn-glycerol 3-phosphate (12-methyl-tridecanoyl, iso-C14) + CoA in the cytoplasm. isotetradecanoyl-glycerol-3-phosphate O-acyltransferase (EC 2.3.1.15), encoded by plsY or (HN6_RS03460 and HN6_RS04700).
- 1-isotetradecanoyl-sn-glycerol 3-phosphate (12-methyl-tridecanoyl, iso-C14) + fa1coa,Iso-C14:0 CoA Isotetradecanoyl-CoA => CoA + H+ + 1,2-diisotetradecanoyl-sn-glycerol 3-phosphate (12-methyl-tridecanoyl, iso-C14) in the cytoplasm. isotetradecanoyl-1-acylglycerol-3-phosphate O-acyltransferase (EC 2.3.1.51), encoded by HN6_RS02865 or PTA89_RS02890.
- CTP + H+ + 1,2-diisotetradecanoyl-sn-glycerol 3-phosphate (12-methyl-tridecanoyl, iso-C14) => CDP-1,2-diisotetradecanoylglycerol (12-methyl-tridecanoyl, iso-C14) + Diphosphate in the cytoplasm. isotetradecanoyl-phosphatidate cytidylyltransferase (EC 2.7.7.41), encoded by WP_003699893.1 or HN6_RS03150.
- CDP-1,2-diisotetradecanoylglycerol (12-methyl-tridecanoyl, iso-C14) + Glycerol 3-phosphate => CMP + H+ + Phosphatidylglycerophosphate (12-methyltridecanoyl, iso-C14) in the cytoplasm. isotetradecanoyl-CDPdiacylglycerolsn-glycerol-3-phosphate 3-phosphatidyltransferase (EC 2.7.8.5), encoded by WP_003700569.1 or HN6_RS06015.
- Glycerol 3-phosphate + H+ + fa3coa,Iso-C15:0 CoA Isopentadecanoyl-CoA => 1-isopentadecanoyl-sn-glycerol 3-phosphate (13-methyl-tetradecanoyl, iso-C15) + CoA in the cytoplasm. isopentadecanoyl-glycerol-3-phosphate O-acyltransferase (EC 2.3.1.15), encoded by plsY or (HN6_RS03460 and HN6_RS04700).
- 1-isopentadecanoyl-sn-glycerol 3-phosphate (13-methyl-tetradecanoyl, iso-C15) + fa3coa,Iso-C15:0 CoA Isopentadecanoyl-CoA => CoA + H+ + 1,2-diisopentadecanoyl-sn-glycerol 3-phosphate (13-methyl-tetradecanoyl, iso-C15) in the cytoplasm. isopentadecanoyl-1-acylglycerol-3-phosphate O-acyltransferase (EC 2.3.1.51), encoded by PTA89_RS02890 or HN6_RS02865.
- CTP + H+ + 1,2-diisopentadecanoyl-sn-glycerol 3-phosphate (13-methyl-tetradecanoyl, iso-C15) => CDP-1,2-diisopentadecanoylglycerol (13-methyl-tetradecanoyl, iso-C15) + Diphosphate in the cytoplasm. isopentadecanoyl-phosphatidate cytidylyltransferase (EC 2.7.7.41), encoded by HN6_RS03150 or WP_003699893.1.
- CDP-1,2-diisopentadecanoylglycerol (13-methyl-tetradecanoyl, iso-C15) + Glycerol 3-phosphate => CMP + H+ + Phosphatidylglycerophosphate (13-methyltetradecanoyl, iso-C15) in the cytoplasm. isopentadecanoyl-CDPdiacylglycerolsn-glycerol-3-phosphate 3-phosphatidyltransferase (EC 2.7.8.5), encoded by HN6_RS06015 or WP_003700569.1.
- Glycerol 3-phosphate + H+ + fa6coa,Iso-C16:0 CoA Isohexadecanoyl-CoA => 1-isohexadecanoyl-sn-glycerol 3-phosphate (14-methyl-pentadecanoyl, iso-C16) + CoA in the cytoplasm. isohexadecanoyl-glycerol-3-phosphate O-acyltransferase (EC 2.3.1.15), encoded by plsY or (HN6_RS03460 and HN6_RS04700).
- 1-isohexadecanoyl-sn-glycerol 3-phosphate (14-methyl-pentadecanoyl, iso-C16) + fa6coa,Iso-C16:0 CoA Isohexadecanoyl-CoA => CoA + H+ + 1,2-diisohexadecanoyl-sn-glycerol 3-phosphate (14-methyl-pentadecanoyl, iso-C16) in the cytoplasm. isohexadecanoyl-1-acylglycerol-3-phosphate O-acyltransferase (EC 2.3.1.51), encoded by HN6_RS02865 or PTA89_RS02890.
- CTP + H+ + 1,2-diisohexadecanoyl-sn-glycerol 3-phosphate (14-methyl-pentadecanoyl, iso-C16) => CDP-1,2-diisohexadecanoylglycerol (14-methyl-pentadecanoyl, iso-C16) + Diphosphate in the cytoplasm. isohexadecanoyl-phosphatidate cytidylyltransferase (EC 2.7.7.41), encoded by WP_003699893.1 or HN6_RS03150.
- CDP-1,2-diisohexadecanoylglycerol (14-methyl-pentadecanoyl, iso-C16) + Glycerol 3-phosphate => CMP + H+ + Phosphatidylglycerophosphate (14-methylpentadecanoyl, iso-C16) in the cytoplasm. isohexadecanoyl-CDPdiacylglycerolsn-glycerol-3-phosphate 3-phosphatidyltransferase (EC 2.7.8.5), encoded by WP_003700569.1 or HN6_RS06015.
- Glycerol 3-phosphate + fa11coa, Iso-C17:0 CoA Isoheptadecanoyl-CoA => 1-isoheptadecanoyl-sn-glycerol 3-phosphate (15-methyl-hexadecanoyl, iso-C17) + CoA in the cytoplasm. isoheptadecanoyl-glycerol-3-phosphate O-acyltransferase (EC 2.3.1.15), encoded by plsY or (HN6_RS03460 and HN6_RS04700).
- 1-isoheptadecanoyl-sn-glycerol 3-phosphate (15-methyl-hexadecanoyl, iso-C17) + fa11coa, Iso-C17:0 CoA Isoheptadecanoyl-CoA => CoA + 1,2-diisoheptadecanoyl-sn-glycerol 3-phosphate (15-methyl-hexadecanoyl, iso-C17) in the cytoplasm. isoheptadecanoyl-1-acylglycerol-3-phosphate O-acyltransferase (EC 2.3.1.51), encoded by HN6_RS02865 or PTA89_RS02890.
- CTP + H+ + 1,2-diisoheptadecanoyl-sn-glycerol 3-phosphate (15-methyl-hexadecanoyl, iso-C17) => CDP-1,2-diisoheptadecanoylglycerol (15-methyl-hexadecanoyl, iso-C17) + Diphosphate in the cytoplasm. isoheptadecanoyl-phosphatidate cytidylyltransferase (EC 2.7.7.41), encoded by HN6_RS03150 or WP_003699893.1.
- CDP-1,2-diisoheptadecanoylglycerol (15-methyl-hexadecanoyl, iso-C17) + Glycerol 3-phosphate => CMP + H+ + Phosphatidylglycerophosphate (15-methyl-hexadecanoyl, iso-C17) in the cytoplasm. isoheptadecanoyl-CDPdiacylglycerolsn-glycerol-3-phosphate 3-phosphatidyltransferase (EC 2.7.8.5), encoded by HN6_RS06015 or WP_003700569.1.
- H2O + Phosphatidylglycerophosphate (15-methyl-hexadecanoyl, iso-C17) => Phosphatidylglycerol (15-methyl-hexadecanoyl, iso-C17) + phosphate in the cytoplasm. isoheptadecanoyl-Phosphatidylglycerophosphate phosphohydrolase (EC 3.1.3.27), no gene assigned.
- CDP-1,2-diisoheptadecanoylglycerol (15-methyl-hexadecanoyl, iso-C17) + L-serine => CMP + H+ + Phosphatidylserine (15-methyl-hexadecanoyl, iso-C17) in the cytoplasm. isoheptadecanoyl-CDPdiacylglycerol-serine O-phosphatidyltransferase (EC 2.7.8.8), no gene assigned.
- H+ + Phosphatidylserine (15-methyl-hexadecanoyl, iso-C17) => CO2 + Phosphatidylethanolamine (15-methyl-hexadecanoyl, iso-C17) in the cytoplasm. isoheptadecanoyl-phosphatidylserine decarboxylase (EC 4.1.1.65), no gene assigned.
- CTP + Glycerol 3-phosphate + H+ => CDPglycerol + Diphosphate in the cytoplasm. glycerol-3-phosphate cytidylyltransferase (EC 2.7.7.39), no gene assigned.
- Glycerol 3-phosphate + NAD+ <=> Dihydroxyacetone phosphate + H+ + NADH in the cytoplasm. Glycerol-3-Phosphate Dehydrogenase (NAD) (EC 1.1.1.94), encoded by HN6_RS01980 or HN6_RS01980.
- Dihydroxyacetone phosphate + H2O => glycerone + phosphate in the cytoplasm. Alkaline Phosphatase (EC 3.1.3.1), encoded by WP_014568383.1 or WP_014568239.1 or WP_014568639.1 or HN6_RS07010.
- Acyl coenzyme A + Dihydroxyacetone phosphate <=> 1-acylglycerone 3-phosphate(2-) + CoA + H+ in the cytoplasm. Acyl-CoA:glycerone-phosphate O-acyltransferase, encoded by HN6_RS09110 or WP_014568849.1.
- Glycerol 3-phosphate + NADP+ => Dihydroxyacetone phosphate + H+ + NADPH in the cytoplasm. glycerol-3-phosphate dehydrogenase (NADP) (EC 1.1.1.94), encoded by HN6_RS01980 or HN6_RS01980.
- Glycerol 3-phosphate + Ubiquinone-8 => Dihydroxyacetone phosphate + Ubiquinol-8 in the cytoplasm. glycerol-3-phosphate dehydrogenase (ubiquinone-8) (EC 1.1.99.5), encoded by PTA89_RS01695.
- Glycerol 3-phosphate + Menaquinone 8 => Dihydroxyacetone phosphate + Menaquinol 8 in the cytoplasm. glycerol-3-phosphate dehydrogenase (menaquinone-8) (EC 1.1.99.5), encoded by HN6_RS00585.
- 2-Demethylmenaquinone 8 + Glycerol 3-phosphate => 2-Demethylmenaquinol 8 + Dihydroxyacetone phosphate in the cytoplasm. glycerol-3-phosphate dehydrogenase (demethylmenaquinone-8) (EC 1.1.99.5), encoded by HN6_RS00585.
- FAD + Glycerol 3-phosphate => Dihydroxyacetone phosphate + FADH2 in the cytoplasm. glycerol 3 phosphate dehydrogenase FAD (EC 1.1.5.3), encoded by HN6_RS00585 or PTA89_RS01695.
- Glycerol 3-phosphate + O2 => Dihydroxyacetone phosphate + Hydrogen peroxide in the cytoplasm. glycerol 3 phosphate oxidase (EC 1.1.3.21), encoded by WP_014568062.1.
- Glycerophosphodiester + H2O <=> Glycerol 3-phosphate + H+ + alcohol in the cytoplasm. Glycerophosphodiester glycerophosphohydrolase, encoded by WP_014568782.1 or WP_003702661.1.
- CDP-1,2-dioctadecanoylglycerol + L-serine => CMP + H+ + phosphatidylserine (dioctadecanoyl, n-C18:0) in the cytoplasm. Phosphatidylserine syntase (n-C18:0) (EC 2.7.8.8), no gene assigned.
- H+ + phosphatidylserine (dioctadecanoyl, n-C18:0) => CO2 + phosphatidylethanolamine (dioctadecanoyl, n-C18:0) in the cytoplasm. Phosphatidylserine decarboxylase (n-C18:0) (EC 4.1.1.65), no gene assigned.
- N-Acyl-L-amino acid + H2O <=> R total + H+ + L-2-Amino acid in the cytoplasm. N-Acyl-L-amino-acid amidohydrolase, encoded by WP_003701251.1 or WP_014568076.1.
- Acetyl-CoA + H2O + 2,3,4,5-Tetrahydrodipicolinate <=> N Acetyl L 2 amino 6 oxopimelate + CoA in the cytoplasm. apolipoprotein N acyl transferase (EC 2.3.1.-), encoded by HN6_RS02655 or WP_014568240.1.
- CTP + D-Fructose 6-phosphate <=> CDP + D-Fructose 1,6-bisphosphate + H+ in the cytoplasm. CTP:D-fructose-6-phosphate 1-phosphotransferase, encoded by WP_003699820.1 or HN6_RS02895 or HN6_RS08720 or WP_014568809.1.
- 1,2-Diacyl-sn-glycerol (didodecanoyl, n-C12:0) + ATP => ADP + H+ + 1,2-didodecanoyl-sn-glycerol 3-phosphate in the cytoplasm. diacylglycerol kinase (n-C12:0) (EC 2.7.1.107), encoded by PTA89_RS06885 or WP_014568348.1 or HN6_RS04830.
- 1,2-Diacyl-sn-glycerol (ditetradecanoyl, n-C14:0) + ATP => ADP + H+ + 1,2-ditetradecanoyl-sn-glycerol 3-phosphate in the cytoplasm. diacylglycerol kinase (n-C14:0) (EC 2.7.1.107), encoded by WP_014568348.1 or PTA89_RS06885 or HN6_RS04830.
- 1,2-Diacyl-sn-glycerol (ditetradec-7-enoyl, n-C14:1) + ATP => ADP + H+ + 1,2-ditetradec-7-enoyl-sn-glycerol 3-phosphate in the cytoplasm. diacylglycerol kinase (n-C14:1) (EC 2.7.1.107), encoded by WP_014568348.1 or PTA89_RS06885 or HN6_RS04830.
- 1,2-Diacyl-sn-glycerol (dihexadecanoyl, n-C16:0) + ATP => ADP + H+ + 1,2-dihexadecanoyl-sn-glycerol 3-phosphate in the cytoplasm. diacylglycerol kinase (n-C16:0) (EC 2.7.1.107), encoded by PTA89_RS06885 or WP_014568348.1 or HN6_RS04830.
- 1,2-Diacyl-sn-glycerol (dihexadec-9-enoyl, n-C16:1) + ATP => ADP + H+ + 1,2-dihexadec-9-enoyl-sn-glycerol 3-phosphate in the cytoplasm. diacylglycerol kinase (n-C16:1) (EC 2.7.1.107), encoded by WP_014568348.1 or PTA89_RS06885 or HN6_RS04830.
- 1,2-Diacyl-sn-glycerol (dioctadecanoyl, n-C18:0) + ATP => ADP + H+ + 1,2-dioctadecanoyl-sn-glycerol 3-phosphate in the cytoplasm. diacylglycerol kinase (n-C18:0) (EC 2.7.1.107), encoded by PTA89_RS06885 or WP_014568348.1 or HN6_RS04830.
- 1,2-Diacyl-sn-glycerol (dioctadec-11-enoyl, n-C18:1) + ATP => ADP + H+ + 1,2-dioctadec-11-enoyl-sn-glycerol 3-phosphate in the cytoplasm. diacylglycerol kinase (n-C18:1) (EC 2.7.1.107), encoded by WP_014568348.1 or PTA89_RS06885 or HN6_RS04830.
- (2-Aminoethyl)phosphonate + CTP + H+ => CMP-2-aminoethylphosphonate + Diphosphate in the cytoplasm. Ethanolamine-Phosphate Cytidylyltransferase (EC 2.7.7.14), encoded by HN6_RS02830.
- Glycerol 1,2-cyclic phosphate + H2O <=> DL-Glyceryl 1-phosphate in the cytoplasm. Glycerol 1,2-cyclic phosphate 2-glycerophosphohydrolase, encoded by WP_014568782.1 or WP_003702661.1.
- sn-Glycero-3-phosphocholine + H2O => Choline + Glycerol 3-phosphate + H+ in the cytoplasm. Glycerophosphodiester Phosphodiesterase (Glycerophosphocholine) (EC 3.1.4.2, 3.1.4.46), encoded by HN6_RS08510 or HN6_RS09075 or WP_014568782.1 or WP_003702661.1.
- Choline + NADP+ <=> betaine aldehyde + H+ + NADPH in the cytoplasm. Choline dehydrogenase (NADP), encoded by HN6_RS09795 or HN6_RS10995 or HN6_RS10670 or HN6_RS07460.
- ATP + Choline => ADP + choline phosphate(1-) + H+ in the cytoplasm. Choline Kinase (EC 2.7.1.32), encoded by HN6_RS03775 or WP_003706136.1.
- sn-Glycero-3-phosphoethanolamine + H2O => Ethanolamine + Glycerol 3-phosphate + H+ in the cytoplasm. Glycerophosphodiester phosphodiesterase (Glycerophosphoethanolamine) (EC 3.1.4.46), encoded by HN6_RS08510 or HN6_RS09075 or WP_014568782.1 or WP_003702661.1.
- Glycerophosphoglycerol + H2O => Glycerol 3-phosphate + Glycerol + H+ in the cytoplasm. Glycerophosphodiester phosphodiesterase (Glycerophosphoglycerol) (EC 3.1.4.46), encoded by HN6_RS08510 or HN6_RS09075.
- 1,2-Dianteisoheptadecanoyl-sn-glycerol + ATP => ADP + H+ + 1,2-dianteisoheptadecanoyl-sn-glycerol 3-phosphate (14-methyl-hexadecanoyl, anteiso-C17) in the cytoplasm. anteisoheptadecanoyl-Diacylglycerol kinase (EC 2.7.1.107), encoded by PTA89_RS06885 or WP_014568348.1 or HN6_RS04830.
- 1,2-Dianteisopentadecanoyl-sn-glycerol + ATP => ADP + H+ + 1,2-dianteisopentadecanoyl-sn-glycerol 3-phosphate (12-methyl-tetradecanoyl, anteiso-C15) in the cytoplasm. anteisopentadecanoyl-Diacylglycerol kinase (EC 2.7.1.107), encoded by HN6_RS04830 or PTA89_RS06885 or WP_014568348.1.
- 1,2-Diisoheptadecanoyl-sn-glycerol + ATP => ADP + H+ + 1,2-diisoheptadecanoyl-sn-glycerol 3-phosphate (15-methyl-hexadecanoyl, iso-C17) in the cytoplasm. isoheptadecanoyl-Diacylglycerol kinase (EC 2.7.1.107), encoded by PTA89_RS06885 or WP_014568348.1 or HN6_RS04830.
- 1,2-Diisohexadecanoyl-sn-glycerol + ATP => ADP + H+ + 1,2-diisohexadecanoyl-sn-glycerol 3-phosphate (14-methyl-pentadecanoyl, iso-C16) in the cytoplasm. isohexadecanoyl-Diacylglycerol kinase (EC 2.7.1.107), encoded by HN6_RS04830 or WP_014568348.1 or PTA89_RS06885.
- 1,2-Diisopentadecanoyl-sn-glycerol + ATP => ADP + H+ + 1,2-diisopentadecanoyl-sn-glycerol 3-phosphate (13-methyl-tetradecanoyl, iso-C15) in the cytoplasm. isopentadecanoyl-Diacylglycerol kinase (EC 2.7.1.107), encoded by PTA89_RS06885 or WP_014568348.1 or HN6_RS04830.
- 1,2-Diisotetradecanoyl-sn-glycerol + ATP => ADP + H+ + 1,2-diisotetradecanoyl-sn-glycerol 3-phosphate (12-methyl-tridecanoyl, iso-C14) in the cytoplasm. isotetradecanoyl-Diacylglycerol kinase (EC 2.7.1.107), encoded by PTA89_RS06885 or WP_014568348.1 or HN6_RS04830.
- 2-Acyl-Sn-Glycero-3-Phosphocholine <=> lysophosphatidylcholine in the cytoplasm. Lysolecithin 2,3-acylmutase, encoded by WP_003700589.1 or HN6_RS06245 or HN6_RS06085.
- CTP + O-phosphonatoethanaminium(1-) + H+ => CDP-ethanolamine(1-) + Diphosphate in the cytoplasm. Phosphoethanolamine Cytidyltransferase (EC 2.7.7.14), encoded by HN6_RS02830.
- 1-alkyl 2-acylglycerol + CDP-ethanolamine(1-) + H+ => 1-alkyl 2-acylglycerol 3-phosphoethanolamine + CMP + H2O in the cytoplasm. Alkyl Acylglycerol Phosphoethanolamine Transferase, encoded by HN6_RS05610 or WP_003700453.1.